# Biosynthesis of secondary metabolites - Shigella dysenteriae Sd197 (part 2 of 3)
KEGG pathway sdy01110
Organism: Shigella dysenteriae Sd197 (Prokaryotes > Bacteria > Enterobacteria > Shigella)
Genes are placed on KEGG's reference pathway by orthology. The organism may not use every step.

Threonine biosynthesis, aspartate => homoserine => threonine (module M00018, complete in this genome):
Step 4: L-Homoserine <=> O-Phospho-L-homoserine. ATP + L-Homoserine <=> ADP + O-Phospho-L-homoserine (R01771, EC 2.7.1.39). Catalysed by homoserine kinase: thrB (SDY_0003).
Step 5: O-Phospho-L-homoserine <=> L-Threonine. O-Phospho-L-homoserine + H2O <=> L-Threonine + Orthophosphate (R01466, EC 4.2.3.1). Catalysed by threonine synthase: thrC (SDY_0004).

Pantothenate biosynthesis, valine/L-aspartate => pantothenate (module M00119, complete in this genome):
Step 1: L-Valine <=> 3-Methyl-2-oxobutanoic acid. Reaction R01214 (ilvE), as in step 5 of module M00019.
Step 2: 3-Methyl-2-oxobutanoic acid <=> 2-Dehydropantoate. 5,10-Methylenetetrahydrofolate + 3-Methyl-2-oxobutanoic acid + H2O <=> Tetrahydrofolate + 2-Dehydropantoate (R01226, EC 2.1.2.11). Catalysed by 3-methyl-2-oxobutanoate hydroxymethyltransferase: panB (SDY_0154).
Step 3: 2-Dehydropantoate <=> (R)-Pantoate. (R)-Pantoate + NADP+ <=> 2-Dehydropantoate + NADPH + H+ (R02472, EC 1.1.1.169). Catalysed by 2-dehydropantoate 2-reductase: apbA (SDY_0305).
Step 4: New starting compound: L-Aspartate <=> beta-Alanine. L-Aspartate <=> beta-Alanine + CO2 (R00489, EC 4.1.1.11, 4.1.1.15). Catalysed by aspartate 1-decarboxylase: panD (SDY_0041); glutamate decarboxylase: gadB (SDY_1615), gadA (SDY_3532).
Step 5: (R)-Pantoate + beta-Alanine <=> Pantothenate. ATP + (R)-Pantoate + beta-Alanine <=> AMP + Diphosphate + Pantothenate (R02473, EC 6.3.2.1). Catalysed by pantoate--beta-alanine ligase: panC (SDY_0155).

Leucine biosynthesis, 2-oxoisovalerate => 2-oxoisocaproate (module M00432, complete in this genome):
Step 1: 3-Methyl-2-oxobutanoic acid + Acetyl-CoA <=> alpha-Isopropylmalate. alpha-Isopropylmalate + CoA <=> Acetyl-CoA + 3-Methyl-2-oxobutanoic acid + H2O (R01213, EC 2.3.3.13). Catalysed by 2-isopropylmalate synthase: leuA (SDY_0101).
Step 2: alpha-Isopropylmalate <=> (2R,3S)-3-Isopropylmalate. alpha-Isopropylmalate <=> 2-Isopropylmaleate + H2O (R03968, EC 4.2.1.33). Catalysed by 3-isopropylmalate/(R)-2-methylmalate dehydratase large subunit: leuC (SDY_0099); 3-isopropylmalate/(R)-2-methylmalate dehydratase small subunit: leuD (SDY_0098). Then: (2R,3S)-3-Isopropylmalate <=> 2-Isopropylmaleate + H2O (R04001, EC 4.2.1.33). Catalysed by 3-isopropylmalate/(R)-2-methylmalate dehydratase large subunit: leuC; 3-isopropylmalate/(R)-2-methylmalate dehydratase small subunit: leuD.
Step 3: (2R,3S)-3-Isopropylmalate => 4-Methyl-2-oxopentanoate. (2R,3S)-3-Isopropylmalate + NAD+ <=> (2S)-2-Isopropyl-3-oxosuccinate + NADH + H+ (R04426, EC 1.1.1.85). Catalysed by 3-isopropylmalate dehydrogenase: leuB (SDY_0100). Then: 4-Methyl-2-oxopentanoate + CO2 <=> (2S)-2-Isopropyl-3-oxosuccinate (R01652). Non-enzymatic.

dTDP-L-Rha biosynthesis, Glc-1P => dTDP-L-Rha (module M00793, complete in this genome):
Step 1: D-Glucose 1-phosphate <=> dTDP-glucose. dTTP + D-Glucose 1-phosphate <=> Diphosphate + dTDP-glucose (R02328, EC 2.7.7.24). Catalysed by glucose-1-phosphate thymidylyltransferase: rfbA (SDY_2206), rffH (SDY_3959).
Step 2: dTDP-glucose <=> dTDP-4-oxo-6-deoxy-D-glucose. dTDP-glucose <=> dTDP-4-oxo-6-deoxy-D-glucose + H2O (R06513, EC 4.2.1.46). Catalysed by dTDP-glucose 4,6-dehydratase: rfbB (SDY_2204).
Step 3: dTDP-4-oxo-6-deoxy-D-glucose <=> dTDP-4-dehydro-beta-L-rhamnose (R06514, EC 5.1.3.13). Catalysed by dTDP-4-dehydrorhamnose 3,5-epimerase: rfbC (SDY_2207).
Step 4: dTDP-4-dehydro-beta-L-rhamnose <=> dTDP-L-rhamnose. dTDP-L-rhamnose + NADP+ <=> dTDP-4-dehydro-beta-L-rhamnose + NADPH + H+ (R02777, EC 1.1.1.133). Catalysed by dTDP-4-dehydrorhamnose reductase: rfbD (SDY_2205).

Phenylalanine biosynthesis, chorismate => phenylpyruvate => phenylalanine (module M00024, complete in this genome):
Step 1: Chorismate <=> Prephenate (R01715, EC 5.4.99.5). Catalysed by chorismate mutase / prephenate dehydratase: pheA (SDY_2767); chorismate mutase / prephenate dehydrogenase: tyrA (SDY_2766).
Step 2: Prephenate <=> Phenylpyruvate. Prephenate <=> Phenylpyruvate + H2O + CO2 (R01373, EC 4.2.1.51). Catalysed by chorismate mutase / prephenate dehydratase: pheA.
Step 3: Phenylpyruvate <=> L-Phenylalanine. L-Phenylalanine + 2-Oxoglutarate <=> Phenylpyruvate + L-Glutamate (R00694, EC 2.6.1.1, 2.6.1.57, 2.6.1.9). Catalysed by aspartate aminotransferase: aspC (SDY_2329); histidinol-phosphate aminotransferase: hisC; aromatic-amino-acid transaminase: tyrB (SDY_4520).

Cysteine biosynthesis, serine => cysteine (module M00021, complete in this genome):
Step 1: L-Serine <=> O-Acetyl-L-serine. L-Serine + Acetyl-CoA <=> O-Acetyl-L-serine + CoA (R00586, EC 2.3.1.30). Catalysed by serine O-acetyltransferase: SDY_0749, cysE (SDY_4040).
Step 2: O-Acetyl-L-serine + Hydrogen sulfide <=> L-Cysteine. O-Acetyl-L-serine + Hydrogen sulfide <=> L-Cysteine + Acetate (R00897, EC 2.5.1.47). Catalysed by cysteine synthase: cysK (SDY_2611).

C10-C20 isoprenoid biosynthesis, bacteria (module M00364, complete in this genome):
Step 1: Dimethylallyl diphosphate + Isopentenyl diphosphate <=> Geranyl diphosphate. Dimethylallyl diphosphate + Isopentenyl diphosphate <=> Diphosphate + Geranyl diphosphate (R01658, EC 2.5.1.1). Catalysed by farnesyl diphosphate synthase: ispA (SDY_0309).
Step 2: Geranyl diphosphate + Isopentenyl diphosphate <=> trans,trans-Farnesyl diphosphate. Geranyl diphosphate + Isopentenyl diphosphate <=> Diphosphate + trans,trans-Farnesyl diphosphate (R02003, EC 2.5.1.10). Catalysed by farnesyl diphosphate synthase: ispA.
Step 3: trans,trans-Farnesyl diphosphate + Isopentenyl diphosphate <=> Geranylgeranyl diphosphate. Reaction R02061. No gene is listed for this step.

Lysine biosynthesis, DAP aminotransferase pathway, aspartate => lysine (module M00527, partly present):
Step 1: L-Aspartate <=> 4-Phospho-L-aspartate. Reaction R00480 (lysC, thrA, metL), as in step 1 of module M00018.
Step 2: 4-Phospho-L-aspartate <=> L-Aspartate 4-semialdehyde. Reaction R02291 (asd), as in step 2 of module M00018.
Step 3: L-Aspartate 4-semialdehyde <=> (2S,4S)-4-Hydroxy-2,3,4,5-tetrahydrodipicolinate. L-Aspartate 4-semialdehyde + Pyruvate <=> (2S,4S)-4-Hydroxy-2,3,4,5-tetrahydrodipicolinate + H2O (R10147, EC 4.3.3.7). Catalysed by 4-hydroxy-tetrahydrodipicolinate synthase: dapA (SDY_2667).
Step 4: (2S,4S)-4-Hydroxy-2,3,4,5-tetrahydrodipicolinate <=> 2,3,4,5-Tetrahydrodipicolinate. 2,3,4,5-Tetrahydrodipicolinate + NAD+ + H2O <=> (2S,4S)-4-Hydroxy-2,3,4,5-tetrahydrodipicolinate + NADH + H+ (R04198, EC 1.17.1.8). Catalysed by 4-hydroxy-tetrahydrodipicolinate reductase: dapB (SDY_0053). Alternatively: 2,3,4,5-Tetrahydrodipicolinate + NADP+ + H2O <=> (2S,4S)-4-Hydroxy-2,3,4,5-tetrahydrodipicolinate + NADPH + H+ (R04199, EC 1.17.1.8). Catalysed by 4-hydroxy-tetrahydrodipicolinate reductase: dapB.
Step 5: 2,3,4,5-Tetrahydrodipicolinate <=> LL-2,6-Diaminoheptanedioate. Reaction R07613. No gene is listed for this step.
Step 6: LL-2,6-Diaminoheptanedioate <=> meso-2,6-Diaminoheptanedioate (R02735, EC 5.1.1.7). Catalysed by diaminopimelate epimerase: dapF (SDY_3936).
Step 7: meso-2,6-Diaminoheptanedioate <=> L-Lysine. meso-2,6-Diaminoheptanedioate <=> L-Lysine + CO2 (R00451, EC 4.1.1.20). Catalysed by diaminopimelate decarboxylase: lysA (SDY_3055).

Glyoxylate cycle (module M00012, partly present):
Step 1: Acetyl-CoA + Oxaloacetate <=> Citrate. Citrate + CoA <=> Acetyl-CoA + H2O + Oxaloacetate (R00351, EC 2.3.3.1). Catalysed by citrate synthase: gltA (SDY_0658).
Step 2: Citrate <=> cis-Aconitate. Citrate <=> cis-Aconitate + H2O (R01325, EC 4.2.1.3). Catalysed by aconitate hydratase 2 / 2-methylisocitrate dehydratase: acnB (SDY_0025).
Step 3: cis-Aconitate <=> Isocitrate. Isocitrate <=> cis-Aconitate + H2O (R01900, EC 4.2.1.3). Catalysed by aconitate hydratase 2 / 2-methylisocitrate dehydratase: acnB.
Step 4: Isocitrate <=> Glyoxylate. Isocitrate <=> Succinate + Glyoxylate (R00479, EC 4.1.3.1). Catalysed by isocitrate/methylisocitrate lyase: aceA (SDY_4328).
Step 5: Acetyl-CoA + Glyoxylate => (S)-Malate. Reaction R00472 or R00473 then R10612. No gene is listed for this step.
Step 6: (S)-Malate <=> Oxaloacetate. (S)-Malate + NAD+ <=> Oxaloacetate + NADH + H+ (R00342, EC 1.1.1.37). Catalysed by malate dehydrogenase: mdh (SDY_3412).

Ornithine-ammonia cycle (module M00978, partly present):
Step 1: Ammonia <=> L-Glutamine. ATP + L-Glutamate + Ammonia <=> ADP + Orthophosphate + L-Glutamine (R00253, EC 6.3.1.2). Catalysed by glutamine synthetase: glnA (SDY_3873).
Step 2: L-Glutamine <=> Carbamoyl phosphate. 2 ATP + L-Glutamine + HCO3- + H2O <=> 2 ADP + Orthophosphate + L-Glutamate + Carbamoyl phosphate (R00575, EC 6.3.5.5). Catalysed by carbamoyl-phosphate synthase large subunit: carB (SDY_0055); carbamoyl-phosphate synthase small subunit: carA (SDY_0054).
Step 3: Carbamoyl phosphate <=> L-Citrulline. Carbamoyl phosphate + L-Ornithine <=> Orthophosphate + L-Citrulline (R01398, EC 2.1.3.3). Catalysed by ornithine carbamoyltransferase: argI (SDY_4276).
Step 4: L-Citrulline <=> N-(L-Arginino)succinate. ATP + L-Citrulline + L-Aspartate <=> AMP + Diphosphate + N-(L-Arginino)succinate (R01954, EC 6.3.4.5). Catalysed by argininosuccinate synthase: argG (SDY_3351).
Step 5: N-(L-Arginino)succinate <=> L-Arginine. N-(L-Arginino)succinate <=> Fumarate + L-Arginine (R01086, EC 4.3.2.1). Catalysed by argininosuccinate lyase: argH (SDY_3795).
Step 6: L-Arginine <=> CO2 + Ammonia. Reaction R13308. No gene is listed for this step.

Trehalose biosynthesis, D-glucose-1P => trehalose (module M00565, partly present):
Step 1: D-Glucose 1-phosphate <=> ADP-glucose. ATP + D-Glucose 1-phosphate <=> Diphosphate + ADP-glucose (R00948, EC 2.7.7.27). Catalysed by glucose-1-phosphate adenylyltransferase: glgC (SDY_3576).
Step 2: ADP-glucose <=> Amylose. ADP-glucose + Amylose <=> ADP + Amylose (R02421, EC 2.4.1.21). Catalysed by starch synthase: glgA (SDY_3575).
Step 3: Amylose <=> Starch (R02110, EC 2.4.1.18). Catalysed by 1,4-alpha-glucan branching enzyme: glgB (SDY_3578).
Step 4: Starch <=> Maltodextrin. Reaction R11261. No gene is listed for this step.
Step 5: Maltodextrin <=> 1-alpha-D-[(1->4)-alpha-D-Glucosyl](n-1)-alpha-D-glucopyranoside. Reaction R01824. No gene is listed for this step.
Step 6: 1-alpha-D-[(1->4)-alpha-D-Glucosyl](n-1)-alpha-D-glucopyranoside <=> alpha,alpha-Trehalose. Reaction R11256. No gene is listed for this step.

Further reactions:
3-Oxo-OPC8-CoA <=> OPC6-CoA. OPC6-CoA + Acetyl-CoA <=> CoA + 3-Oxo-OPC8-CoA (R07891, EC 2.3.1.16). Catalysed by acetyl-CoA acyltransferase: SDY_2543, fadA (SDY_3900).
3-Oxo-OPC6-CoA <=> OPC4-CoA. OPC4-CoA + Acetyl-CoA <=> CoA + 3-Oxo-OPC6-CoA (R07895, EC 2.3.1.16). Catalysed by acetyl-CoA acyltransferase: SDY_2543, fadA.
3-Oxo-OPC4-CoA <=> (+)-7-Isojasmonic acid CoA. (+)-7-Isojasmonic acid CoA + Acetyl-CoA <=> CoA + 3-Oxo-OPC4-CoA (R07899, EC 2.3.1.16). Catalysed by acetyl-CoA acyltransferase: SDY_2543, fadA.
Acetyl-CoA <=> Acetoacetyl-CoA. 2 Acetyl-CoA <=> CoA + Acetoacetyl-CoA (R00238, EC 2.3.1.16). Catalysed by acetyl-CoA acyltransferase: SDY_2543, fadA.
trans-Anhydromevalonate 5-phosphate <=> Isopentenyl phosphate. trans-Anhydromevalonate 5-phosphate <=> Isopentenyl phosphate + CO2 (R12895, EC 4.1.1.126). Catalysed by flavin prenyltransferase: ubiX, SDY_2938.
2-Phosphoglycolate <=> Glycolate. 2-Phosphoglycolate + H2O <=> Glycolate + Orthophosphate (R01334, EC 3.1.3.18). Catalysed by phosphoglycolate phosphatase: gph (SDY_3694).
Glycine <=> L-Serine. 5,10-Methylenetetrahydrofolate + Glycine + H2O <=> Tetrahydrofolate + L-Serine (R00945, EC 2.1.2.1). Catalysed by glycine hydroxymethyltransferase: glyA (SDY_2741).
Hydroxypyruvate <=> D-Glycerate. D-Glycerate + NAD+ <=> Hydroxypyruvate + NADH + H+ (R01388, EC 1.1.1.81). Catalysed by glyoxylate/hydroxypyruvate/2-ketogluconate reductase: yiaE (SDY_4350); glyoxylate/hydroxypyruvate reductase: ycdW (SDY_1004).
Hydroxypyruvate <=> D-Glycerate. D-Glycerate + NADP+ <=> Hydroxypyruvate + NADPH + H+ (R01392, EC 1.1.1.79, 1.1.1.81). Catalysed by glyoxylate/hydroxypyruvate/2-ketogluconate reductase: yiaE; glyoxylate/hydroxypyruvate reductase: ycdW.
Glycine <=> Ammonia. Glycine + Tetrahydrofolate + NAD+ <=> 5,10-Methylenetetrahydrofolate + Ammonia + CO2 + NADH + H+ (R01221, EC 1.4.1.27). Catalysed by glycine cleavage system P protein (glycine dehydrogenase): gcvP (SDY_3178); dihydrolipoyl dehydrogenase: lpdA (SDY_0146); glycine cleavage system T protein (aminomethyltransferase): gcvT (SDY_3176); glycine cleavage system H protein: gcvH (SDY_3177).
D-Fructose 6-phosphate <=> D-Mannose 6-phosphate. D-Mannose 6-phosphate <=> D-Fructose 6-phosphate (R00772, EC 5.3.1.8). Catalysed by mannose-6-phosphate isomerase: manA (SDY_1829).
Anthraniloyl-CoA <=> 2-Methylquinolin-4-ol. Anthraniloyl-CoA + 2 Malonyl-CoA <=> 2-Methylquinolin-4-ol + 3 CO2 + 3 CoA (R12049, EC 2.3.1.-). Catalysed by acyl carrier protein: acpP (SDY_2056), acp (SDY_P162).
Indoleglycerol phosphate <=> Indole. Indoleglycerol phosphate <=> Indole + D-Glyceraldehyde 3-phosphate (R02340, EC 4.2.1.20). Catalysed by tryptophan synthase alpha chain: trpA; tryptophan synthase beta chain: trpB.
L-Methionine <=> S-Adenosyl-L-methionine. Orthophosphate + Diphosphate + S-Adenosyl-L-methionine <=> ATP + L-Methionine + H2O (R00177, EC 2.5.1.6). Catalysed by S-adenosylmethionine synthetase: metK (SDY_3130).
Prephenate <=> L-Arogenate. Oxaloacetate + L-Arogenate <=> L-Aspartate + Prephenate (R01731, EC 2.6.1.57). Catalysed by aromatic-amino-acid transaminase: tyrB.
L-Arogenate <=> L-Phenylalanine. L-Arogenate <=> L-Phenylalanine + H2O + CO2 (R00691, EC 4.2.1.51). Catalysed by chorismate mutase / prephenate dehydratase: pheA.
L-Glutamate + L-Cysteine => gamma-L-Glutamyl-L-cysteine. ATP + L-Glutamate + L-Cysteine <=> ADP + Orthophosphate + gamma-L-Glutamyl-L-cysteine (R00894, EC 6.3.2.2). Catalysed by glutamate---cysteine ligase: gshA (SDY_2885).
trans,trans-Farnesyl diphosphate <=> di-trans,poly-cis-Undecaprenyl diphosphate. trans,trans-Farnesyl diphosphate + 8 Isopentenyl diphosphate <=> di-trans,poly-cis-Undecaprenyl diphosphate + 8 Diphosphate (R06447, EC 2.5.1.31). Catalysed by undecaprenyl diphosphate synthase: yaeS (SDY_0190).
trans,trans-Farnesyl diphosphate <=> all-trans-Octaprenyl diphosphate. trans,trans-Farnesyl diphosphate + 5 Isopentenyl diphosphate <=> all-trans-Octaprenyl diphosphate + 5 Diphosphate (R09248, EC 2.5.1.90). Catalysed by octaprenyl-diphosphate synthase: ispB (SDY_3368).
Acyl-carrier protein + Malonyl-CoA <=> Malonyl-[acyl-carrier protein]. Malonyl-CoA + Acyl-carrier protein <=> CoA + Malonyl-[acyl-carrier protein] (R01626, EC 2.3.1.39). Catalysed by [acyl-carrier-protein] S-malonyltransferase: fabD (SDY_2058).
Acetyl-CoA <=> Malonyl-CoA. ATP + Acetyl-CoA + HCO3- <=> ADP + Orthophosphate + Malonyl-CoA (R00742, EC 6.4.1.2). Catalysed by acetyl-CoA carboxylase, biotin carboxylase subunit: accC (SDY_3433); acetyl-CoA carboxylase carboxyl transferase subunit alpha: accA (SDY_0201); acetyl-CoA carboxylase carboxyl transferase subunit beta: accD (SDY_2515); acetyl-CoA carboxylase biotin carboxyl carrier protein: accB (SDY_3432).
Propanoyl-CoA + Acetyl-CoA <=> 2-Methylacetoacetyl-CoA. Propanoyl-CoA + Acetyl-CoA <=> CoA + 2-Methylacetoacetyl-CoA (R00927, EC 2.3.1.16). Catalysed by acetyl-CoA acyltransferase: SDY_2543, fadA.
cis-beta-D-Glucosyl-2-hydroxycinnamate <=> cis-2-Hydroxycinnamate. cis-beta-D-Glucosyl-2-hydroxycinnamate + H2O <=> cis-2-Hydroxycinnamate + D-Glucose (R04998, EC 3.2.1.21). Catalysed by beta-glucosidase: bglX (SDY_2156).
Malonyl-CoA <=> Dodecanoyl-[acyl-carrier protein]. Malonyl-CoA + Acetyl-CoA <=> Dodecanoyl-[acyl-carrier protein] (R11671). Catalysed by 3-oxoacyl-[acyl-carrier protein] reductase: fabG (SDY_2057); enoyl-[acyl-carrier protein] reductase I: fabI (SDY_1368); [acyl-carrier-protein] S-malonyltransferase: fabD.
L-Aspartate <=> Oxaloacetate. L-Aspartate + 2-Oxoglutarate <=> Oxaloacetate + L-Glutamate (R00355, EC 2.6.1.1). Catalysed by aspartate aminotransferase: aspC.
Oxaloacetate <=> Phosphoenolpyruvate. ATP + Oxaloacetate <=> ADP + Phosphoenolpyruvate + CO2 (R00341, EC 4.1.1.49). Catalysed by phosphoenolpyruvate carboxykinase (ATP): pckA (SDY_3673).
Pyruvate <=> Phosphoenolpyruvate. ATP + Pyruvate + H2O <=> AMP + Phosphoenolpyruvate + Orthophosphate (R00199, EC 2.7.9.2). Catalysed by pyruvate, water dikinase: ppsA (SDY_1794).
Pyruvate <=> Phosphoenolpyruvate. ATP + Pyruvate <=> ADP + Phosphoenolpyruvate (R00200, EC 2.7.1.40). Catalysed by pyruvate kinase: pykA (SDY_1141), pykF (SDY_1905).
Pyruvate <=> Acetyl-CoA. Pyruvate + CoA + NAD+ <=> Acetyl-CoA + CO2 + NADH + H+ (R00209, EC 1.2.1.104). Catalysed by pyruvate dehydrogenase E1 component: aceE (SDY_0144); dihydrolipoyl dehydrogenase: lpdA; pyruvate dehydrogenase E2 component (dihydrolipoyllysine-residue acetyltransferase): aceF (SDY_0145).
Pyruvate <=> Acetyl-CoA. 2 Reduced ferredoxin + Acetyl-CoA + CO2 + 2 H+ <=> 2 Oxidized ferredoxin + Pyruvate + CoA (R01196, EC 1.2.7.1). Catalysed by pyruvate-ferredoxin/flavodoxin oxidoreductase: ydbK (SDY_1461).
4-Coumarate <=> 4-Hydroxystyrene. 4-Coumarate <=> 4-Hydroxystyrene + CO2 (R02952, EC 4.1.1.102). Catalysed by flavin prenyltransferase: ubiX, SDY_2938.
L-Tyrosine <=> 3-(4-Hydroxyphenyl)pyruvate. L-Tyrosine + 2-Oxoglutarate <=> 3-(4-Hydroxyphenyl)pyruvate + L-Glutamate (R00734, EC 2.6.1.1, 2.6.1.57, 2.6.1.9). Catalysed by aspartate aminotransferase: aspC; histidinol-phosphate aminotransferase: hisC; aromatic-amino-acid transaminase: tyrB.
Dimethylallyl diphosphate <=> tRNA containing 6-isopentenyladenosine. Dimethylallyl diphosphate + tRNA adenine <=> Diphosphate + tRNA containing 6-isopentenyladenosine (R01122, EC 2.5.1.75). Catalysed by tRNA dimethylallyltransferase: miaA (SDY_4418).
Dimethylallyl diphosphate <=> 1-Hydroxy-2-methyl-2-butenyl 4-diphosphate. Dimethylallyl diphosphate + 2 Oxidized ferredoxin + H2O <=> 1-Hydroxy-2-methyl-2-butenyl 4-diphosphate + 2 Reduced ferredoxin + 2 H+ (R08210, EC 1.17.7.4). Catalysed by 4-hydroxy-3-methylbut-2-en-1-yl diphosphate reductase: lytB.
Menaquinone <=> Menaquinol. Menaquinone + H+ + NADH <=> Menaquinol + NAD+ (R02964, EC 1.6.5.2). Catalysed by NAD(P)H dehydrogenase (quinone): wrbA (SDY_0980); NAD(P)H dehydrogenase (quinone): ytfG (SDY_4382).
Isochorismate <=> (2S,3S)-2,3-Dihydro-2,3-dihydroxybenzoate. Isochorismate + H2O <=> (2S,3S)-2,3-Dihydro-2,3-dihydroxybenzoate + Pyruvate (R03037, EC 3.3.2.1). Catalysed by bifunctional isochorismate lyase / aryl carrier protein: entB (SDY_0526).
(2S,3S)-2,3-Dihydro-2,3-dihydroxybenzoate <=> 2,3-Dihydroxybenzoate. (2S,3S)-2,3-Dihydro-2,3-dihydroxybenzoate + NAD+ <=> 2,3-Dihydroxybenzoate + NADH + H+ (R01505, EC 1.3.1.28). Catalysed by 2,3-dihydro-2,3-dihydroxybenzoate dehydrogenase: entA (SDY_0527).
2,3-Dihydroxybenzoate <=> Enterochelin. 6 ATP + 3 2,3-Dihydroxybenzoate + 3 L-Serine <=> Enterochelin + 6 AMP + 6 Diphosphate (R07644, EC 6.3.2.14). Catalysed by bifunctional isochorismate lyase / aryl carrier protein: entB; enterobactin synthetase component D / holo-[acyl-carrier protein] synthase: entD (SDY_0511); 2,3-dihydroxybenzoate---[aryl-carrier protein] ligase: entE (SDY_0525); L-serine---[L-seryl-carrier protein] ligase: entF (SDY_0515).
Phylloquinol <=> Phylloquinone. Phylloquinone + NADH + H+ <=> Phylloquinol + NAD+ (R03816, EC 1.6.5.2). Catalysed by NAD(P)H dehydrogenase (quinone): wrbA; NAD(P)H dehydrogenase (quinone): ytfG.
L-Valine <=> 3-Methyl-2-oxobutanoic acid. L-Valine + Pyruvate <=> 3-Methyl-2-oxobutanoic acid + L-Alanine (R01215, EC 2.6.1.66). Catalysed by valine--pyruvate aminotransferase: avtA (SDY_3707); alanine-synthesizing transaminase: SDY_2486.
2-Oxoglutarate <=> Succinyl-CoA. 2-Oxoglutarate + CoA + NAD+ <=> Succinyl-CoA + CO2 + NADH + H+ (R08549, EC 1.2.1.105). Catalysed by 2-oxoglutarate dehydrogenase E1 component: sucA (SDY_0664); dihydrolipoyl dehydrogenase: lpdA; 2-oxoglutarate dehydrogenase E2 component (dihydrolipoamide succinyltransferase): sucB (SDY_0665).
L-Glutamate <=> 2-Oxoglutarate. 2 L-Glutamate + NADP+ <=> L-Glutamine + 2-Oxoglutarate + NADPH + H+ (R00114, EC 1.4.1.13). Catalysed by glutamate synthase (NADPH) large chain: gltB (SDY_3393); glutamate synthase (NADPH) small chain: gltD (SDY_3394).
L-Glutamate <=> L-Glutamyl 5-phosphate. ATP + L-Glutamate <=> ADP + L-Glutamyl 5-phosphate (R00239, EC 2.7.2.11). Catalysed by glutamate 5-kinase: proB (SDY_0474).
L-Glutamate <=> N-Acetyl-L-glutamate. Acetyl-CoA + L-Glutamate <=> CoA + N-Acetyl-L-glutamate (R00259, EC 2.3.1.1). Catalysed by amino-acid N-acetyltransferase: argA (SDY_3035).
N-Acetyl-L-glutamate <=> N-Acetyl-L-glutamate 5-phosphate. ATP + N-Acetyl-L-glutamate <=> ADP + N-Acetyl-L-glutamate 5-phosphate (R02649, EC 2.7.2.8). Catalysed by acetylglutamate kinase: argB (SDY_3794).
Uroporphyrinogen I <=> Coproporphyrinogen I. Uroporphyrinogen I <=> Coproporphyrinogen I + 4 CO2 (R04972, EC 4.1.1.37). Catalysed by uroporphyrinogen decarboxylase: hemE.
3-Phospho-D-glycerate <=> 3-Phospho-D-glyceroyl phosphate. ATP + 3-Phospho-D-glycerate <=> ADP + 3-Phospho-D-glyceroyl phosphate (R01512, EC 2.7.2.3). Catalysed by phosphoglycerate kinase: pgk (SDY_3156).
3-Phospho-D-glycerate <=> 3-Phosphonooxypyruvate. 3-Phospho-D-glycerate + NAD+ <=> 3-Phosphonooxypyruvate + NADH + H+ (R01513, EC 1.1.1.95). Catalysed by D-3-phosphoglycerate dehydrogenase / 2-oxoglutarate reductase: serA (SDY_3169).
L-Serine <=> Pyruvate. L-Serine <=> Pyruvate + Ammonia (R00220, EC 4.3.1.17, 4.3.1.19). Catalysed by L-serine dehydratase: sdaA (SDY_1720), sdaB (SDY_3014), yhaP (SDY_3304); threonine dehydratase: tdcB (SDY_3309), ilvA (SDY_3976).
L-Serine <=> O-Phospho-L-serine. O-Phospho-L-serine + H2O <=> L-Serine + Orthophosphate (R00582, EC 3.1.3.3). Catalysed by phosphoserine phosphatase: serB (SDY_4649).
O-Phospho-L-serine <=> 3-Phosphonooxypyruvate. O-Phospho-L-serine + 2-Oxoglutarate <=> 3-Phosphonooxypyruvate + L-Glutamate (R04173, EC 2.6.1.52). Catalysed by phosphoserine aminotransferase: serC (SDY_2354).
L-Cystathionine <=> L-Homocysteine. L-Cystathionine + H2O <=> L-Homocysteine + Ammonia + Pyruvate (R01286, EC 4.4.1.13). Catalysed by cysteine-S-conjugate beta-lyase: metC (SDY_3065); cysteine-S-conjugate beta-lyase: malY (SDY_1845).
L-Homocysteine <=> L-Methionine. 5-Methyltetrahydrofolate + L-Homocysteine <=> Tetrahydrofolate + L-Methionine (R00946, EC 2.1.1.13). Catalysed by 5-methyltetrahydrofolate--homocysteine methyltransferase: metH (SDY_4322).
2-(2'-Methylthio)ethylmalic acid <=> 3-(2'-Methylthio)ethylmalic acid (R08620, EC 4.2.1.170). Catalysed by 3-isopropylmalate/(R)-2-methylmalate dehydratase large subunit: leuC.
2-Oxo-5-methylthiopentanoic acid <=> Homomethionine. 2-Oxo-5-methylthiopentanoic acid + L-Amino acid <=> Homomethionine + 2-Oxo acid (R08622, EC 2.6.1.-). Catalysed by branched-chain amino acid aminotransferase: ilvE.
L-Homocysteine <=> L-Methionine. 5-Methyltetrahydropteroyltri-L-glutamate + L-Homocysteine <=> Tetrahydropteroyltri-L-glutamate + L-Methionine (R04405, EC 2.1.1.14). Catalysed by 5-methyltetrahydropteroyltriglutamate--homocysteine methyltransferase: metE (SDY_3914).
D-Glycerate <=> 2-Phospho-D-glycerate. D-Glycerate + ATP <=> 2-Phospho-D-glycerate + ADP (R08572, EC 2.7.1.165). Catalysed by glycerate 2-kinase: yhaD (SDY_3318).
2-Phospho-D-glycerate <=> Phosphoenolpyruvate. 2-Phospho-D-glycerate <=> Phosphoenolpyruvate + H2O (R00658, EC 4.2.1.11). Catalysed by enolase 1/2/3: eno (SDY_2996).
2-Phospho-D-glycerate <=> 3-Phospho-D-glycerate (R01518, EC 5.4.2.11, 5.4.2.12). Catalysed by 2,3-bisphosphoglycerate-dependent phosphoglycerate mutase: gpmA (SDY_0702); 2,3-bisphosphoglycerate-independent phosphoglycerate mutase: yibO (SDY_4045); 2,3-bisphosphoglycerate-dependent phosphoglycerate mutase: gpmB (SDY_4656).
Ammonia <=> L-Glutamine. L-Glutamine + H2O <=> L-Glutamate + Ammonia (R00256, EC 3.5.1.2, 6.3.5.5). Catalysed by glutaminase: yneH (SDY_1631); carbamoyl-phosphate synthase large subunit: carB; carbamoyl-phosphate synthase small subunit: carA.
L-Proline <=> (S)-1-Pyrroline-5-carboxylate. L-Proline + NAD+ <=> (S)-1-Pyrroline-5-carboxylate + NADH + H+ (R01248, EC 1.5.1.2). Catalysed by pyrroline-5-carboxylate reductase: proC (SDY_0356).
L-Proline <=> (S)-1-Pyrroline-5-carboxylate. L-Proline + NADP+ <=> (S)-1-Pyrroline-5-carboxylate + NADPH + H+ (R01251, EC 1.5.1.2). Catalysed by pyrroline-5-carboxylate reductase: proC.
ATP + Glycerol <=> ADP + sn-Glycerol 3-phosphate (R00847, EC 2.7.1.30). Catalysed by glycerol kinase: glpK (SDY_3818).
Links Glycerol and Glycerone. Glycerol + NAD+ <=> Glycerone + NADH + H+ (R01034, EC 1.1.1.6). Catalysed by glycerol dehydrogenase: gldA (SDY_3780).
CDP-diacylglycerol <=> Phosphatidylserine. CDP-diacylglycerol + L-Serine <=> CMP + Phosphatidylserine (R01800, EC 2.7.8.8). Catalysed by CDP-diacylglycerol---serine O-phosphatidyltransferase: pssA (SDY_2828).
Phosphatidylserine <=> Phosphatidylethanolamine. Phosphatidylserine <=> Phosphatidylethanolamine + CO2 (R02055, EC 4.1.1.65). Catalysed by phosphatidylserine decarboxylase: psd (SDY_4432).
Phosphatidate <=> CDP-diacylglycerol. CTP + Phosphatidate <=> Diphosphate + CDP-diacylglycerol (R01799, EC 2.7.7.41). Catalysed by phosphatidate cytidylyltransferase: cdsA (SDY_0191).
Phosphatidate <=> 1-Acyl-sn-glycerol 3-phosphate. Phosphatidate + CoA <=> 1-Acyl-sn-glycerol 3-phosphate + Acyl-CoA (R02241, EC 2.3.1.51). Catalysed by 1-acyl-sn-glycerol-3-phosphate acyltransferase: plsC (SDY_3219).
1,2-Diacyl-sn-glycerol <=> Phosphatidate. ATP + 1,2-Diacyl-sn-glycerol <=> ADP + Phosphatidate (R02240, EC 2.7.1.107). Catalysed by diacylglycerol kinase (ATP): dgkA (SDY_4532).
Phosphatidylcholine <=> (9Z,12Z,15Z)-Octadecatrienoic acid. Phosphatidylcholine + H2O <=> 1-Acyl-sn-glycero-3-phosphocholine + (9Z,12Z,15Z)-Octadecatrienoic acid (R07859, EC 3.1.1.4). Catalysed by phospholipase A1/A2: pldA (SDY_3922).
Phosphatidylcholine <=> (9Z,12Z,15Z)-Octadecatrienoic acid. Phosphatidylcholine + H2O <=> 2-Acyl-sn-glycero-3-phosphocholine + (9Z,12Z,15Z)-Octadecatrienoic acid (R07860, EC 3.1.1.32). Catalysed by phospholipase A1/A2: pldA.
ADP <=> ATP. ATP + NDP <=> ADP + Nucleoside triphosphate (R00331, EC 2.7.4.6). Catalysed by nucleoside-diphosphate kinase: ndk (SDY_2714).
L-Glutamate 5-semialdehyde <=> L-Glutamyl 5-phosphate. L-Glutamate 5-semialdehyde + Orthophosphate + NADP+ <=> L-Glutamyl 5-phosphate + NADPH + H+ (R03313, EC 1.2.1.41). Catalysed by glutamate-5-semialdehyde dehydrogenase: proA (SDY_0473).
